# Pantothenate and CoA biosynthesis - Burkholderia mallei ATCC 23344
KEGG pathway bma00770
Organism: Burkholderia mallei ATCC 23344 (Prokaryotes > Bacteria > Betaproteobacteria > Burkholderia)
Projected from a reference pathway through KEGG orthologs, so not all of it need apply to this organism.
Class: Metabolism > Metabolism of cofactors and vitamins

## Pantothenate biosynthesis, valine/L-aspartate => pantothenate (module M00119, complete in this genome)
1) L-Valine <=> 3-Methyl-2-oxobutanoic acid. L-Valine + 2-Oxoglutarate <=> 3-Methyl-2-oxobutanoic acid + L-Glutamate (R01214, EC 2.6.1.42). Catalysed by branched-chain amino acid aminotransferase: ilvE (BMA0293).
2) 3-Methyl-2-oxobutanoic acid => 2-Dehydropantoate. 5,10-Methylenetetrahydrofolate + 3-Methyl-2-oxobutanoic acid + H2O <=> Tetrahydrofolate + 2-Dehydropantoate (R01226, EC 2.1.2.11). Catalysed by 3-methyl-2-oxobutanoate hydroxymethyltransferase: panB (BMA2323).
3) 2-Dehydropantoate <=> (R)-Pantoate. (R)-Pantoate + NADP+ <=> 2-Dehydropantoate + NADPH + H+ (R02472, EC 1.1.1.169). Catalysed by 2-dehydropantoate 2-reductase: panE-1 (BMA0348), panE-2 (BMA1471), panE-3 (BMA2264).
4) New starting compound: L-Aspartate => beta-Alanine. L-Aspartate <=> beta-Alanine + CO2 (R00489, EC 4.1.1.11). Catalysed by aspartate 1-decarboxylase: panD (BMA0700).
5) (R)-Pantoate + beta-Alanine => Pantothenate. ATP + (R)-Pantoate + beta-Alanine <=> AMP + Diphosphate + Pantothenate (R02473, EC 6.3.2.1). Catalysed by pantoate--beta-alanine ligase: panC (BMA0701).

## Coenzyme A biosynthesis, pantothenate => CoA (module M00120, complete in this genome)
1) Pantothenate => D-4'-Phosphopantothenate. ATP + Pantothenate <=> ADP + D-4'-Phosphopantothenate (R03018, EC 2.7.1.33). Catalysed by type III pantothenate kinase: BMA0070.
2) D-4'-Phosphopantothenate => (R)-4'-Phosphopantothenoyl-L-cysteine. CTP + D-4'-Phosphopantothenate + L-Cysteine <=> CMP + Diphosphate + (R)-4'-Phosphopantothenoyl-L-cysteine (R04231, EC 6.3.2.5). Catalysed by phosphopantothenoylcysteine decarboxylase / phosphopantothenate---cysteine ligase: coaBC (BMA2244).
3) (R)-4'-Phosphopantothenoyl-L-cysteine => Pantetheine 4'-phosphate. (R)-4'-Phosphopantothenoyl-L-cysteine <=> Pantetheine 4'-phosphate + CO2 (R03269, EC 4.1.1.36). Catalysed by phosphopantothenoylcysteine decarboxylase / phosphopantothenate---cysteine ligase: coaBC.
4) Pantetheine 4'-phosphate <=> Dephospho-CoA. ATP + Pantetheine 4'-phosphate <=> Diphosphate + Dephospho-CoA (R03035, EC 2.7.7.3). Catalysed by pantetheine-phosphate adenylyltransferase: coaD (BMA3125).
5) Dephospho-CoA => CoA. ATP + Dephospho-CoA <=> ADP + CoA (R00130, EC 2.7.1.24). Catalysed by dephospho-CoA kinase: BMA2534.

## Further reactions
  3-Aminopropanal => beta-Alanine. 3-Aminopropanal + NAD+ + H2O <=> beta-Alanine + NADH + H+ (R00904, EC 1.2.1.3). Catalysed by aldehyde dehydrogenase (NAD+): BMA0735, aldA (BMA1306).
  CoA + Apo-[acyl-carrier protein] => Acyl-carrier protein + Adenosine 3',5'-bisphosphate. CoA + Apo-[acyl-carrier protein] <=> Adenosine 3',5'-bisphosphate + Acyl-carrier protein (R01625, EC 2.7.8.7, 2.7.8.-). Catalysed by holo-[acyl-carrier protein] synthase: acpS (BMA0547); 4'-phosphopantetheinyl transferase: BMAA2003.
  Pyruvate => (S)-2-Acetolactate. (S)-2-Acetolactate + CO2 <=> 2 Pyruvate (R00226, EC 2.2.1.6). Catalysed by acetolactate synthase I/II/III large subunit: ilvB (BMA1848), BMA2989, BMAA0212, BMAA1330; acetolactate synthase I/III small subunit: ilvN (BMA1847).
  (S)-2-Acetolactate => (R)-2,3-Dihydroxy-3-methylbutanoate. (R)-2,3-Dihydroxy-3-methylbutanoate + NADP+ <=> (S)-2-Acetolactate + NADPH + H+ (R04439, EC 1.1.1.86). Catalysed by ketol-acid reductoisomerase: ilvC (BMA1846), BMAA1453.
  (R)-2,3-Dihydroxy-3-methylbutanoate => 3-Methyl-2-oxobutanoic acid. (R)-2,3-Dihydroxy-3-methylbutanoate <=> 3-Methyl-2-oxobutanoic acid + H2O (R04441, EC 4.2.1.9). Catalysed by dihydroxy-acid dehydratase: ilvD (BMA0677).
  3-Ureidopropionate => beta-Alanine. 3-Ureidopropionate + H2O <=> beta-Alanine + CO2 + Ammonia (R00905, EC 3.5.1.6). Catalysed by beta-ureidopropionase / N-carbamoyl-L-amino-acid hydrolase: amaB-1 (BMA2217).
  Pantetheine => Pantetheine 4'-phosphate. ATP + Pantetheine <=> ADP + Pantetheine 4'-phosphate (R02971, EC 2.7.1.33). Catalysed by type III pantothenate kinase: BMA0070.
  N-((R)-Pantothenoyl)-L-cysteine => (R)-4'-Phosphopantothenoyl-L-cysteine. ATP + N-((R)-Pantothenoyl)-L-cysteine <=> ADP + (R)-4'-Phosphopantothenoyl-L-cysteine (R04391, EC 2.7.1.33). Catalysed by type III pantothenate kinase: BMA0070.

## Modules complete in this genome
  Valine/isoleucine biosynthesis, pyruvate => valine / 2-oxobutanoate => isoleucine (M00019)
  Pantothenate biosynthesis, valine/L-aspartate => pantothenate (M00119)
  Coenzyme A biosynthesis, pantothenate => CoA (M00120)
